Pathway: Metabolic pathways - Stenotrophomonas maltophilia K279a (part 6 of 7)
KEGG pathway sml01100
Organism: Stenotrophomonas maltophilia K279a (Prokaryotes > Bacteria > other Gammaproteobacteria > Stenotrophomonas)
Genes are placed on KEGG's reference pathway by orthology. The organism may not use every step.

## Further reactions
- Tetrahydrofolate <=> 10-Formyltetrahydrofolate. L-Methionyl-tRNA + 10-Formyltetrahydrofolate <=> Tetrahydrofolate + N-Formylmethionyl-tRNA (R03940, EC 2.1.2.9). Catalysed by methionyl-tRNA formyltransferase: fmt (Smlt4177).
- Tetrahydrofolate <=> 5,10-Methenyltetrahydrofolate. 5'-Phosphoribosylglycinamide + 5,10-Methenyltetrahydrofolate + H2O <=> 5'-Phosphoribosyl-N-formylglycinamide + Tetrahydrofolate (R04326, EC 2.1.2.2). Catalysed by phosphoribosylglycinamide formyltransferase 1: purN.
- Folate <=> Tetrahydrofolate. Tetrahydrofolate + 2 NADP+ <=> Folate + 2 NADPH + 2 H+ (R00940, EC 1.5.1.3). Catalysed by dihydrofolate reductase: folA.
- Dihydrofolate <=> Folate. Dihydrofolate + NADP+ <=> Folate + NADPH + H+ (R02236, EC 1.5.1.3). Catalysed by dihydrofolate reductase: folA.
- L-Methionine <=> Methanethiol. O-Acetyl-L-homoserine + Methanethiol <=> L-Methionine + Acetate (R00651, EC 2.5.1.49). Catalysed by O-acetylhomoserine (thiol)-lyase: Smlt3728.
- Thiosulfate <=> Sulfite. Thiosulfate + Cyanide ion <=> Sulfite + Thiocyanate (R01931, EC 2.8.1.1). Catalysed by thiosulfate/3-mercaptopyruvate sulfurtransferase: Smlt1561.
- P1,P4-Bis(5'-adenosyl)tetraphosphate <=> ADP. P1,P4-Bis(5'-adenosyl)tetraphosphate + H2O <=> 2 ADP (R00125, EC 3.6.1.41). Catalysed by bis(5'-nucleosyl)-tetraphosphatase (symmetrical): apaH (Smlt0816).
- AMP <=> Adenine. AMP + H2O <=> Adenine + D-Ribose 5-phosphate (R00182, EC 3.2.2.4). Catalysed by AMP nucleosidase: Smlt3963; pyrimidine/purine-5'-nucleotide nucleosidase: Smlt1620.
- AMP <=> Adenosine. ATP + Adenosine <=> ADP + AMP (R00185, EC 2.7.1.20). Catalysed by adenosine kinase: Smlt4060.
- Adenosine <=> Adenine. Adenosine + Orthophosphate <=> Adenine + alpha-D-Ribose 1-phosphate (R01561, EC 2.4.2.1). Catalysed by purine-nucleoside/S-methyl-5'-thioadenosine phosphorylase / adenosine deaminase: Smlt3746.
- AMP <=> Adenine. AMP + Diphosphate <=> Adenine + 5-Phospho-alpha-D-ribose 1-diphosphate (R00190, EC 2.4.2.7). Catalysed by adenine phosphoribosyltransferase: apt (Smlt2026).
- ATP <=> AMP. ATP + H2O <=> AMP + Diphosphate (R00087, EC 3.6.1.9). Catalysed by nucleoside triphosphate diphosphatase: Smlt3663.
- ATP <=> 3',5'-Cyclic AMP. ATP <=> 3',5'-Cyclic AMP + Diphosphate (R00089, EC 4.6.1.1). Catalysed by adenylate cyclase: Smlt3540.
- dATP <=> dADP. dATP + Pyruvate <=> dADP + Phosphoenolpyruvate (R01138, EC 2.7.1.40). Catalysed by pyruvate kinase: pykA.
- dADP <=> dAMP. ATP + dAMP <=> ADP + dADP (R01547, EC 2.7.4.3). Catalysed by adenylate kinase: adk.
- dAMP <=> Deoxyadenosine. dAMP + H2O <=> Deoxyadenosine + Orthophosphate (R02088, EC 3.1.3.5). Catalysed by 5'-nucleotidase: Smlt3165; 5'/3'-nucleotidase: surE.
- Methanesulfonic acid <=> Sulfite. Methanesulfonic acid + Reduced FMN + Oxygen <=> FMN + Sulfite + H2O + Formaldehyde (R10206, EC 1.14.14.34, 1.14.14.5). Catalysed by FMN reductase: ssuE (Smlt2100), msuE (Smlt2584).
- L-Methionine <=> L-Methionine S-oxide. L-Methionine + Thioredoxin disulfide + H2O <=> L-Methionine S-oxide + Thioredoxin (R02025, EC 1.8.4.14). Catalysed by L-methionine (R)-S-oxide reductase: Smlt0588.
- Cob(I)yrinate a,c diamide <=> Adenosyl cobyrinate a,c diamide. Cob(I)yrinate a,c diamide + ATP <=> Adenosyl cobyrinate a,c diamide + Triphosphate (R05220, EC 2.5.1.17). Catalysed by cob(I)alamin adenosyltransferase: Smlt0823.
- 1-(5'-Phosphoribosyl)-5-amino-4-imidazolecarboxamide <=> 5-Amino-4-imidazolecarboxyamide. 1-(5'-Phosphoribosyl)-5-amino-4-imidazolecarboxamide + Diphosphate <=> 5-Amino-4-imidazolecarboxyamide + 5-Phospho-alpha-D-ribose 1-diphosphate (R04378, EC 2.4.2.7). Catalysed by adenine phosphoribosyltransferase: apt.
- IMP <=> Hypoxanthine. IMP + Diphosphate <=> Hypoxanthine + 5-Phospho-alpha-D-ribose 1-diphosphate (R01132, EC 2.4.2.8). Catalysed by hypoxanthine phosphoribosyltransferase: hpt.
- Dimethylallyl diphosphate <=> tRNA containing 6-isopentenyladenosine. Dimethylallyl diphosphate + tRNA adenine <=> Diphosphate + tRNA containing 6-isopentenyladenosine (R01122, EC 2.5.1.75). Catalysed by tRNA dimethylallyltransferase: miaA (Smlt1735).
- 3-Methyl-2-oxobutanoic acid <=> L-Valine. L-Valine + Pyruvate <=> 3-Methyl-2-oxobutanoic acid + L-Alanine (R01215, EC 2.6.1.66). Catalysed by alanine-synthesizing transaminase: Smlt3957.
- 3-Methyl-2-oxobutanoic acid <=> L-Valine. L-Valine + H2O + NAD+ <=> 3-Methyl-2-oxobutanoic acid + Ammonia + NADH + H+ (R01434, EC 1.4.1.9). Catalysed by leucine dehydrogenase: vdh (Smlt3523).
- 3-Methyl-2-oxobutanoic acid <=> [Dihydrolipoyllysine-residue (2-methylpropanoyl)transferase] S-(2-methylpropanoyl)dihydrolipoyllysine. 3-Methyl-2-oxobutanoic acid + Enzyme N6-(lipoyl)lysine <=> [Dihydrolipoyllysine-residue (2-methylpropanoyl)transferase] S-(2-methylpropanoyl)dihydrolipoyllysine + CO2 (R01701, EC 1.2.4.4). Catalysed by 2-oxoisovalerate dehydrogenase E1 component subunit alpha: pdhA; 2-oxoisovalerate dehydrogenase E1 component subunit beta: Smlt4339; 2-oxoisovalerate dehydrogenase E1 component: Smlt3207.
- 2-Oxobutanoate <=> 2-(alpha-Hydroxypropyl)thiamine diphosphate. 2-Oxobutanoate + Thiamin diphosphate <=> 2-(alpha-Hydroxypropyl)thiamine diphosphate + CO2 (R10996, EC 1.2.4.4). Catalysed by 2-oxoisovalerate dehydrogenase E1 component subunit alpha: pdhA; 2-oxoisovalerate dehydrogenase E1 component subunit beta: Smlt4339; 2-oxoisovalerate dehydrogenase E1 component: Smlt3207.
- 2-(alpha-Hydroxypropyl)thiamine diphosphate <=> Enzyme N6-(S-propyldihydrolipoyl)lysine. 2-(alpha-Hydroxypropyl)thiamine diphosphate + Enzyme N6-(lipoyl)lysine <=> Enzyme N6-(S-propyldihydrolipoyl)lysine + Thiamin diphosphate (R10997, EC 1.2.4.4). Catalysed by 2-oxoisovalerate dehydrogenase E1 component subunit alpha: pdhA; 2-oxoisovalerate dehydrogenase E1 component subunit beta: Smlt4339; 2-oxoisovalerate dehydrogenase E1 component: Smlt3207.
- (S)-3-Methyl-2-oxopentanoic acid <=> L-Isoleucine. L-Isoleucine + NAD+ + H2O <=> (S)-3-Methyl-2-oxopentanoic acid + Ammonia + NADH + H+ (R02196, EC 1.4.1.9). Catalysed by leucine dehydrogenase: vdh.
- (S)-3-Methyl-2-oxopentanoic acid <=> [Dihydrolipoyllysine-residue (2-methylpropanoyl)transferase] S-(2-methylbutanoyl)dihydrolipoyllysine. (S)-3-Methyl-2-oxopentanoic acid + Enzyme N6-(lipoyl)lysine <=> [Dihydrolipoyllysine-residue (2-methylpropanoyl)transferase] S-(2-methylbutanoyl)dihydrolipoyllysine + CO2 (R04225, EC 1.2.4.4). Catalysed by 2-oxoisovalerate dehydrogenase E1 component subunit alpha: pdhA; 2-oxoisovalerate dehydrogenase E1 component subunit beta: Smlt4339; 2-oxoisovalerate dehydrogenase E1 component: Smlt3207.
- (S)-2-Methylbutanoyl-CoA <=> [Dihydrolipoyllysine-residue (2-methylpropanoyl)transferase] S-(2-methylbutanoyl)dihydrolipoyllysine. (S)-2-Methylbutanoyl-CoA + Enzyme N6-(dihydrolipoyl)lysine <=> CoA + [Dihydrolipoyllysine-residue (2-methylpropanoyl)transferase] S-(2-methylbutanoyl)dihydrolipoyllysine (R03174, EC 2.3.1.168). Catalysed by 2-oxoisovalerate dehydrogenase E2 component (dihydrolipoyl transacylase): Smlt4341.
- D-Fructose <=> D-Fructose 6-phosphate. ATP + D-Fructose <=> ADP + D-Fructose 6-phosphate (R00760, EC 2.7.1.4). Catalysed by fructokinase: scrK (Smlt2183).
- D-Fructose 1-phosphate <=> Glycerone phosphate. D-Fructose 1-phosphate <=> Glycerone phosphate + D-Glyceraldehyde (R02568, EC 4.1.2.13). Catalysed by fructose-bisphosphate aldolase, class I: alf1.
- D-Fructose 1-phosphate <=> D-Fructose 1,6-bisphosphate. ATP + D-Fructose 1-phosphate <=> ADP + D-Fructose 1,6-bisphosphate (R13203, EC 2.7.1.56). Catalysed by 1-phosphofructokinase: fruK (Smlt2557).
- D-Mannose <=> D-Mannose 6-phosphate. Protein N(pi)-phospho-L-histidine + D-Mannose <=> Protein histidine + D-Mannose 6-phosphate (R02630, EC 2.7.1.191). Catalysed by mannose PTS system EIIA component: Smlt1106.
- D-Fructose <=> D-Fructose 1-phosphate. Protein N(pi)-phospho-L-histidine + D-Fructose <=> Protein histidine + D-Fructose 1-phosphate (R03232, EC 2.7.1.202). Catalysed by fructose PTS system EIIBC or EIIC component: fruA (Smlt2558).
- beta-D-Glucose <=> beta-D-Glucose 6-phosphate. ATP + beta-D-Glucose <=> ADP + beta-D-Glucose 6-phosphate (R01600, EC 2.7.1.2). Catalysed by glucokinase: glk, Smlt2172, Smlt4025.
- CTP <=> CMP. CTP + H2O <=> CMP + Diphosphate (R00515, EC 3.6.1.9, 3.6.1.-). Catalysed by nucleoside triphosphate diphosphatase: Smlt3663; nucleoside triphosphate pyrophosphatase: Smlt3474.
- CMP <=> Cytosine. CMP + H2O <=> Cytosine + D-Ribose 5-phosphate (R00510, EC 3.2.2.10). Catalysed by pyrimidine/purine-5'-nucleotide nucleosidase: Smlt1620.
- CMP <=> Cytidine. CMP + H2O <=> Cytidine + Orthophosphate (R00511, EC 3.1.3.5). Catalysed by 5'-nucleotidase: Smlt3165; 5'/3'-nucleotidase: surE.
- Uracil <=> Cytosine. Cytosine + H2O <=> Uracil + Ammonia (R00974, EC 3.5.4.1). Catalysed by cytosine/creatinine deaminase: Smlt4066.
- CDP <=> CMP. ATP + CMP <=> ADP + CDP (R00512, EC 2.7.4.25). Catalysed by CMP/dCMP kinase: cmk (Smlt2042).
- dCTP <=> dUTP. dCTP + H2O <=> dUTP + Ammonia (R02325, EC 3.5.4.13). Catalysed by dCTP deaminase: dcd (Smlt3442).
- dUDP <=> dUMP. ATP + dUMP <=> ADP + dUDP (R02098, EC 2.7.4.9). Catalysed by dTMP kinase: Smlt1035.
- L-Serine <=> D-Serine (R00589, EC 5.1.1.10). Catalysed by amino-acid racemase: Smlt3366.
- L-Serine <=> Dehydroalanine. L-Serine <=> Dehydroalanine + H2O (R00590, EC 4.3.1.17). Catalysed by L-serine dehydratase: sdaA.
- L-Serine <=> L-Cysteine. L-Serine + Hydrogen sulfide <=> L-Cysteine + H2O (R00891, EC 4.2.1.22). Catalysed by cystathionine beta-synthase: cbsB.
- L-Serine <=> 5,10-Methylenetetrahydromethanopterin. L-Serine + 5,6,7,8-Tetrahydromethanopterin <=> 5,10-Methylenetetrahydromethanopterin + Glycine + H2O (R09099, EC 2.1.2.1). Catalysed by glycine hydroxymethyltransferase: glyA.
- Chitin <=> N-Acetyl-D-glucosamine. Chitin + H2O <=> N-Acetyl-D-glucosamine + Chitin (R01206, EC 3.2.1.14). Catalysed by chitinase: chiA (Smlt0682), chiA1 (Smlt3383).
- N-Acetyl-D-glucosamine <=> N-Acetyl-alpha-D-glucosamine 1-phosphate. N-Acetyl-D-glucosamine + ATP <=> N-Acetyl-alpha-D-glucosamine 1-phosphate + ADP (R08968, EC 2.7.1.162, 2.7.1.-). Catalysed by N-acetylmuramate 1-kinase: Smlt1131.
- Chitin <=> Chitobiose. Chitin + H2O <=> Chitobiose + Chitin (R02334, EC 3.2.1.14). Catalysed by chitinase: chiA, chiA1.
- Chitobiose <=> N-Acetyl-D-glucosamine. Chitobiose + H2O <=> 2 N-Acetyl-D-glucosamine (R00022, EC 3.2.1.52). Catalysed by beta-N-acetylhexosaminidase: nagZ (Smlt3538); hexosaminidase: nahB.
- Uroporphyrinogen I <=> Coproporphyrinogen I. Uroporphyrinogen I <=> Coproporphyrinogen I + 4 CO2 (R04972, EC 4.1.1.37). Catalysed by uroporphyrinogen decarboxylase: hemE.
- Heme <=> Heme O. Heme + H2O + trans,trans-Farnesyl diphosphate <=> Heme O + Diphosphate (R07411, EC 2.5.1.141). Catalysed by heme o synthase: Smlt0436A.
- Heme O <=> Heme A. Heme O + H2O + 2 Acceptor <=> Heme A + 2 Reduced acceptor (R07412, EC 1.17.99.9). Catalysed by heme a synthase: Smlt0436.
- Hydroxyproline <=> L-1-Pyrroline-3-hydroxy-5-carboxylate. Hydroxyproline + NAD+ <=> L-1-Pyrroline-3-hydroxy-5-carboxylate + NADH + H+ (R03291, EC 1.5.1.2). Catalysed by pyrroline-5-carboxylate reductase: Smlt1087.
- Hydroxyproline <=> L-1-Pyrroline-3-hydroxy-5-carboxylate. Hydroxyproline + NADP+ <=> L-1-Pyrroline-3-hydroxy-5-carboxylate + NADPH + H+ (R03293, EC 1.5.1.2). Catalysed by pyrroline-5-carboxylate reductase: Smlt1087.
- alpha-D-Ribose 1-phosphate <=> D-Ribose 5-phosphate (R01057, EC 5.4.2.2). Catalysed by phosphomannomutase / phosphoglucomutase: spgM, xanA.
- UMP <=> UTP. UTP + H2O <=> UMP + Diphosphate (R00662, EC 3.6.1.9, 3.6.1.-). Catalysed by nucleoside triphosphate diphosphatase: Smlt3663; nucleoside triphosphate pyrophosphatase: Smlt3474; UTP pyrophosphatase: Smlt3519.
- UMP <=> Uridine. UMP + H2O <=> Uridine + Orthophosphate (R00963, EC 3.1.3.5). Catalysed by 5'-nucleotidase: Smlt3165; 5'/3'-nucleotidase: surE.
- UMP <=> Uracil. UMP + Diphosphate <=> Uracil + 5-Phospho-alpha-D-ribose 1-diphosphate (R00966, EC 2.4.2.9). Catalysed by uracil phosphoribosyltransferase: upp (Smlt1819).
- UMP <=> Uracil. UMP + H2O <=> Uracil + D-Ribose 5-phosphate (R12955, EC 3.2.2.10). Catalysed by pyrimidine/purine-5'-nucleotide nucleosidase: Smlt1620.
- Riboflavin <=> FMN. FMN + H2O <=> Riboflavin + Orthophosphate (R00548, EC 3.1.3.102, 3.1.3.2). Catalysed by acid phosphatase (class A): Smlt0084; FMN hydrolase / 5-amino-6-(5-phospho-D-ribitylamino)uracil phosphatase: Smlt0374.
- Thiamin diphosphate <=> Thiamin monophosphate. Thiamin diphosphate + H2O <=> Thiamin monophosphate + Orthophosphate (R00615, EC 3.6.1.-). Catalysed by ribosome biogenesis GTPase / thiamine phosphate phosphatase: Smlt3956.
- Thiamin diphosphate <=> Thiamin triphosphate. Thiamin diphosphate + ADP <=> Thiamin triphosphate + AMP (R11319, EC 2.7.4.3). Catalysed by adenylate kinase: adk.
- 1-Phosphatidyl-D-myo-inositol <=> Inositol 1-phosphate. 1-Phosphatidyl-D-myo-inositol + H2O <=> Inositol 1-phosphate + 1,2-Diacyl-sn-glycerol (R03332, EC 3.1.4.3). Catalysed by phospholipase C: plcN1 (Smlt1755).
- Inositol 1-phosphate <=> myo-Inositol. Inositol 1-phosphate + H2O <=> myo-Inositol + Orthophosphate (R01185, EC 3.1.3.25). Catalysed by myo-inositol-1(or 4)-monophosphatase: suhB.
- Menaquinone <=> Menaquinol. Menaquinone + H+ + NADH <=> Menaquinol + NAD+ (R02964, EC 1.6.5.2). Catalysed by NAD(P)H dehydrogenase (quinone): Smlt1299, Smlt2214, Smlt2984, Smlt4235; NAD(P)H dehydrogenase (quinone): Smlt0864.
- 2-Polyprenyl-6-methoxyphenol <=> 2-Polyprenyl-6-methoxy-1,4-benzoquinone. 2-Polyprenyl-6-methoxyphenol + Oxygen <=> 2-Polyprenyl-6-methoxy-1,4-benzoquinone + H2O (R08773, EC 1.14.13.-). Catalysed by 2-octaprenyl-6-methoxyphenol hydroxylase: visB.
- 2-Polyprenyl-6-methoxy-1,4-benzoquinone <=> 2-Polyprenyl-3-methyl-6-methoxy-1,4-benzoquinone. 2-Polyprenyl-6-methoxy-1,4-benzoquinone + S-Adenosyl-L-methionine <=> 2-Polyprenyl-3-methyl-6-methoxy-1,4-benzoquinone + S-Adenosyl-L-homocysteine (R08774). Catalysed by demethylmenaquinone methyltransferase / 2-methoxy-6-polyprenyl-1,4-benzoquinol methylase: ubiE.
- 2-Polyprenyl-3-methyl-6-methoxy-1,4-benzoquinone <=> 2-Polyprenyl-3-methyl-5-hydroxy-6-methoxy-1,4-benzoquinone. 2-Polyprenyl-3-methyl-6-methoxy-1,4-benzoquinone + Reduced acceptor + Oxygen <=> 2-Polyprenyl-3-methyl-5-hydroxy-6-methoxy-1,4-benzoquinone + Acceptor + H2O (R08775, EC 1.14.13.-). Catalysed by 3-demethoxyubiquinol 3-hydroxylase: ubiF; 3-demethoxyubiquinol 3-hydroxylase: Smlt4303.
- Links Ubiquinol and Ubiquinone. 2 Ubiquinol + Oxygen + 4 H+ <=> 2 Ubiquinone + 2 H2O + 4 H+ (R11325, EC 7.1.1.7). Catalysed by cytochrome bd ubiquinol oxidase subunit I: cydA (Smlt3282), Smlt4575; cytochrome bd ubiquinol oxidase subunit II: appB (Smlt3283), cioB (Smlt4574).
- Links Ubiquinol and Ubiquinone. 2 Ubiquinol + Oxygen + 8 H+ <=> 2 Ubiquinone + 2 H2O + 8 H+ (R11335, EC 7.1.1.3). Catalysed by cytochrome o ubiquinol oxidase subunit II: qoxA (Smlt1360), cyoA (Smlt4401); cytochrome o ubiquinol oxidase subunit I: qoxB (Smlt1361), cyoB (Smlt4400).
- meso-2,6-Diaminoheptanedioate <=> UDP-N-acetylmuramoyl-L-alanyl-gamma-D-glutamyl-meso-2,6-diaminopimelate. ATP + UDP-N-acetylmuramoyl-L-alanyl-D-glutamate + meso-2,6-Diaminoheptanedioate <=> ADP + Orthophosphate + UDP-N-acetylmuramoyl-L-alanyl-gamma-D-glutamyl-meso-2,6-diaminopimelate (R02788, EC 6.3.2.13). Catalysed by UDP-N-acetylmuramoyl-L-alanyl-D-glutamate--2,6-diaminopimelate ligase: murE (Smlt0751).
- UDP-N-acetylmuramoyl-L-alanyl-gamma-D-glutamyl-meso-2,6-diaminopimelate <=> UDP-N-acetylmuramoyl-L-alanyl-D-glutamyl-6-carboxy-L-lysyl-D-alanyl-D-alanine. ATP + UDP-N-acetylmuramoyl-L-alanyl-gamma-D-glutamyl-meso-2,6-diaminopimelate + D-Alanyl-D-alanine <=> ADP + Orthophosphate + UDP-N-acetylmuramoyl-L-alanyl-D-glutamyl-6-carboxy-L-lysyl-D-alanyl-D-alanine (R04617, EC 6.3.2.10). Catalysed by UDP-N-acetylmuramoyl-tripeptide--D-alanyl-D-alanine ligase: murF (Smlt0752).
- UDP-N-acetylmuramoyl-L-alanyl-D-glutamyl-6-carboxy-L-lysyl-D-alanyl-D-alanine <=> Undecaprenyl-diphospho-N-acetylmuramoyl-L-alanyl-D-glutamyl-meso-2,6-diaminopimeloyl-D-alanyl-D-alanine. UDP-N-acetylmuramoyl-L-alanyl-D-glutamyl-6-carboxy-L-lysyl-D-alanyl-D-alanine + di-trans,poly-cis-Undecaprenyl phosphate <=> UMP + Undecaprenyl-diphospho-N-acetylmuramoyl-L-alanyl-D-glutamyl-meso-2,6-diaminopimeloyl-D-alanyl-D-alanine (R05630, EC 2.7.8.13). Catalysed by phospho-N-acetylmuramoyl-pentapeptide-transferase: mraY (Smlt0753).
- Undecaprenyl-diphospho-N-acetylmuramoyl-L-alanyl-D-glutamyl-meso-2,6-diaminopimeloyl-D-alanyl-D-alanine <=> Undecaprenyl-diphospho-N-acetylmuramoyl-(N-acetylglucosamine)-L-alanyl-D-glutamyl-meso-2,6-diaminopimeloyl-D-alanyl-D-alanine. Undecaprenyl-diphospho-N-acetylmuramoyl-L-alanyl-D-glutamyl-meso-2,6-diaminopimeloyl-D-alanyl-D-alanine + UDP-N-acetyl-alpha-D-glucosamine <=> Undecaprenyl-diphospho-N-acetylmuramoyl-(N-acetylglucosamine)-L-alanyl-D-glutamyl-meso-2,6-diaminopimeloyl-D-alanyl-D-alanine + UDP (R05032, EC 2.4.1.227). Catalysed by UDP-N-acetylglucosamine--N-acetylmuramyl-(pentapeptide) pyrophosphoryl-undecaprenol N-acetylglucosamine transferase: murG (Smlt0755).
- UDP-glucose <=> D-Glucose 1-phosphate. UDP-glucose + H2O <=> UMP + D-Glucose 1-phosphate (R00287, EC 3.6.1.9). Catalysed by nucleoside triphosphate diphosphatase: Smlt3663.
- Sucrose <=> D-Glucose + D-Fructose. Sucrose + H2O <=> D-Fructose + D-Glucose (R00801, EC 3.2.1.20). Catalysed by alpha-glucosidase: aglA (Smlt1174), Smlt1176, Smlt4433.
- UDP-glucose <=> alpha,alpha'-Trehalose 6-phosphate. UDP-glucose + alpha-D-Glucose 6-phosphate <=> UDP + alpha,alpha'-Trehalose 6-phosphate (R02737, EC 2.4.1.15). Catalysed by trehalose 6-phosphate synthase: otsA (Smlt3743).
- alpha,alpha'-Trehalose 6-phosphate <=> alpha,alpha-Trehalose. alpha,alpha'-Trehalose 6-phosphate + H2O <=> alpha,alpha-Trehalose + Orthophosphate (R02778, EC 3.1.3.12). Catalysed by trehalose 6-phosphate phosphatase: otsB (Smlt3741).
- Cellobiose <=> D-Glucose. Cellobiose + H2O <=> 2 D-Glucose (R00306, EC 3.2.1.21). Catalysed by beta-glucosidase: bglX, Smlt2569, cgb.
- Cellodextrin <=> Cellobiose. Cellodextrin + (n-2) H2O <=> (n-2) D-Glucose + Cellobiose (R02887, EC 3.2.1.21). Catalysed by beta-glucosidase: bglX, Smlt2569, cgb.
- beta-D-Glucoside <=> D-Glucose. beta-D-Glucoside + H2O <=> D-Glucose + ROH (R03527, EC 3.2.1.21). Catalysed by beta-glucosidase: bglX, Smlt2569, cgb.
- O-Succinyl-L-homoserine <=> 2-Oxobutanoate. O-Succinyl-L-homoserine + H2O <=> 2-Oxobutanoate + Succinate + Ammonia (R00999, EC 2.5.1.48). Catalysed by cystathionine gamma-synthase: metB.
- O-Succinyl-L-homoserine <=> L-Homocysteine. O-Succinyl-L-homoserine + Hydrogen sulfide <=> L-Homocysteine + Succinate (R01288, EC 2.5.1.48). Catalysed by cystathionine gamma-synthase: metB.
- (Indol-3-yl)acetamide <=> Indole-3-acetate. (Indol-3-yl)acetamide + H2O <=> Indole-3-acetate + Ammonia (R03096, EC 3.5.1.4). Catalysed by amidase: Smlt0940.
- L-Formylkynurenine <=> Formylanthranilate. L-Formylkynurenine + H2O <=> Formylanthranilate + L-Alanine (R03936, EC 3.7.1.3). Catalysed by kynureninase: Smlt3160.
- Anthranilate <=> L-Kynurenine. L-Kynurenine + H2O <=> Anthranilate + L-Alanine (R00987, EC 3.7.1.3). Catalysed by kynureninase: Smlt3160.
- 3-Hydroxyanthranilate <=> Cinnavalininate. 2 3-Hydroxyanthranilate + 4 Oxygen <=> Cinnavalininate + 2 Superoxide + 2 Hydrogen peroxide + 2 H+ (R02670, EC 1.11.1.6). Catalysed by catalase: katA (Smlt0372), katA (Smlt1385), katE (Smlt3583).
- Nicotinate D-ribonucleotide <=> Nicotinate. Nicotinate D-ribonucleotide + Diphosphate + ADP + Orthophosphate <=> Nicotinate + 5-Phospho-alpha-D-ribose 1-diphosphate + ATP + H2O + H+ (R01724, EC 6.3.4.21). Catalysed by nicotinate phosphoribosyltransferase: pncB (Smlt0703).
- Nicotinate <=> Nicotinamide. Nicotinamide + H2O <=> Nicotinate + Ammonia (R01268, EC 3.5.1.19). Catalysed by nicotinamidase/pyrazinamidase: pncA (Smlt0257).
- Nicotinate D-ribonucleotide <=> Deamino-NAD+. Deamino-NAD+ + H2O <=> AMP + Nicotinate D-ribonucleotide (R03004, EC 3.6.1.22, 3.6.1.9). Catalysed by NAD+ diphosphatase: nudC (Smlt4290); nucleoside triphosphate diphosphatase: Smlt3663.
- Nicotinate D-ribonucleotide <=> Nicotinate D-ribonucleoside. Nicotinate D-ribonucleotide + H2O <=> Nicotinate D-ribonucleoside + Orthophosphate (R03346, EC 3.1.3.5). Catalysed by 5'-nucleotidase: Smlt3165; 5'/3'-nucleotidase: surE.
- NAD+ <=> NADP+. ATP + NAD+ <=> ADP + NADP+ (R00104, EC 2.7.1.23). Catalysed by NAD+ kinase: Smlt3166.
- NAD+ <=> NADP+. NADPH + NAD+ + H+ <=> NADP+ + NADH + H+ (R13176, EC 7.1.1.1). Catalysed by proton-translocating NAD(P)+ transhydrogenase subunit alpha: pntAa (Smlt0852), pntAb (Smlt0856); proton-translocating NAD(P)+ transhydrogenase subunit beta: pntB (Smlt0857).
- dGDP <=> dGTP. dGTP + Pyruvate <=> dGDP + Phosphoenolpyruvate (R01858, EC 2.7.1.40). Catalysed by pyruvate kinase: pykA.
- dGDP <=> dGMP. ATP + dGMP <=> ADP + dGDP (R02090, EC 2.7.4.8). Catalysed by guanylate kinase: gmk.
- dCDP <=> dCMP. ATP + dCMP <=> ADP + dCDP (R01665, EC 2.7.4.25). Catalysed by CMP/dCMP kinase: cmk.
- 4-Methyl-2-oxopentanoate <=> L-Leucine. L-Leucine + H2O + NAD+ <=> 4-Methyl-2-oxopentanoate + Ammonia + NADH + H+ (R01088, EC 1.4.1.9). Catalysed by leucine dehydrogenase: vdh.
- Links Enzyme N6-(lipoyl)lysine + 4-Methyl-2-oxopentanoate and [Dihydrolipoyllysine-residue (2-methylpropanoyl)transferase] S-(3-methylbutanoyl)dihydrolipoyllysine. 4-Methyl-2-oxopentanoate + Enzyme N6-(lipoyl)lysine <=> [Dihydrolipoyllysine-residue (2-methylpropanoyl)transferase] S-(3-methylbutanoyl)dihydrolipoyllysine + CO2 (R01702, EC 1.2.4.4). Catalysed by 2-oxoisovalerate dehydrogenase E1 component subunit alpha: pdhA; 2-oxoisovalerate dehydrogenase E1 component subunit beta: Smlt4339; 2-oxoisovalerate dehydrogenase E1 component: Smlt3207.
- (Alginate)n <=> Oligouronide with 4-deoxy-alpha-L-erythro-hex-4-enopyranuronosyl group (R03706, EC 4.2.2.3). Catalysed by poly(beta-D-mannuronate) lyase: Smlt1473, Smlt2601.
- L-Alanine <=> D-Alanine (R00401, EC 5.1.1.1). Catalysed by alanine racemase: Smlt0568.
- Formate <=> CO2. Formate + NAD+ <=> H+ + CO2 + NADH (R00519, EC 1.17.1.9). Catalysed by formate dehydrogenase major subunit: fdnG (Smlt3843); formate dehydrogenase iron-sulfur subunit: fdnH (Smlt3845); formate dehydrogenase subunit gamma: fdnI (Smlt3846).
- 4-Guanidinobutanamide <=> 4-Guanidinobutanoate. 4-Guanidinobutanamide + H2O <=> 4-Guanidinobutanoate + Ammonia (R03180, EC 3.5.1.4). Catalysed by amidase: Smlt0940.
- L-Arginine <=> D-Arginine (R00567, EC 5.1.1.10). Catalysed by amino-acid racemase: Smlt3366.
- 4-Guanidinobutanal <=> 4-Guanidinobutanoate. 4-Guanidinobutanal + NAD+ + H2O <=> 4-Guanidinobutanoate + NADH + H+ (R03177, EC 1.2.1.54). Catalysed by 4-guanidinobutyraldehyde dehydrogenase / NAD-dependent aldehyde dehydrogenase: aldH (Smlt1571).
- Indole <=> L-Tryptophan. L-Serine + Indole <=> L-Tryptophan + H2O (R00674, EC 4.2.1.20). Catalysed by tryptophan synthase alpha chain: trpA; tryptophan synthase beta chain: trpB.
- Pyridoxal phosphate <=> Pyridoxamine phosphate. Pyridoxamine phosphate + H2O + Oxygen <=> Pyridoxal phosphate + Ammonia + Hydrogen peroxide (R00277, EC 1.4.3.5). Catalysed by pyridoxamine 5'-phosphate oxidase: pdxH.
- Pyridoxamine phosphate <=> Pyridoxamine. ATP + Pyridoxamine <=> ADP + Pyridoxamine phosphate (R02493, EC 2.7.1.35). Catalysed by pyridoxine kinase: pdxK.
- D-Glucono-1,5-lactone <=> D-Glucose. D-Glucose + Ubiquinone <=> D-Glucono-1,5-lactone + Ubiquinol (R06620, EC 1.1.5.2). Catalysed by quinoprotein glucose dehydrogenase: gcd (Smlt3136).
- O-Phospho-L-serine <=> L-Cysteine. O-Phospho-L-serine + Hydrogen sulfide <=> L-Cysteine + Orthophosphate (R07274, EC 2.5.1.47). Catalysed by cysteine synthase: cysK1, Smlt4095.
- Thymidine <=> dTMP. ATP + Thymidine <=> ADP + dTMP (R01567, EC 2.7.1.21). Catalysed by thymidine kinase: tdk (Smlt0092).
- dTTP <=> dTMP. dTTP + H2O <=> dTMP + Diphosphate (R11323, EC 3.6.1.9, 3.6.1.-). Catalysed by nucleoside triphosphate diphosphatase: Smlt3663; nucleoside triphosphate pyrophosphatase: Smlt3474.
- dTMP <=> Thymine. dTMP + H2O <=> Thymine + 2-Deoxy-D-ribose 1-phosphate (R12956, EC 3.2.2.10). Catalysed by pyrimidine/purine-5'-nucleotide nucleosidase: Smlt1620.
- Thymidine <=> dTMP. dTMP + H2O <=> Thymidine + Orthophosphate (R01569, EC 3.1.3.5). Catalysed by 5'-nucleotidase: Smlt3165; 5'/3'-nucleotidase: surE.
- 7,8-Diaminononanoate <=> 8-Amino-7-(carboxyamino)nonanoate. 7,8-Diaminononanoate + CO2 <=> 8-Amino-7-(carboxyamino)nonanoate (R12933, EC 6.3.3.3). Catalysed by dethiobiotin synthetase: bioD.
- 3-Hydroxypimeloyl-CoA <=> 3-Oxopimeloyl-CoA. 3-Hydroxypimeloyl-CoA + NAD+ <=> 3-Oxopimeloyl-CoA + NADH + H+ (R05305, EC 1.1.1.35). Catalysed by 3-hydroxyacyl-CoA dehydrogenase / enoyl-CoA hydratase / 3-hydroxybutyryl-CoA epimerase: Smlt3556; 3-hydroxyacyl-CoA dehydrogenase: Smlt2052.
- 3-Oxopimeloyl-CoA <=> Glutaryl-CoA. 3-Oxopimeloyl-CoA + CoA <=> Glutaryl-CoA + Acetyl-CoA (R05586, EC 2.3.1.16). Catalysed by acetyl-CoA acyltransferase: Smlt2051.
- Biotin <=> Biotinyl-5'-AMP. ATP + Biotin <=> Diphosphate + Biotinyl-5'-AMP (R01074, EC 6.3.4.15). Catalysed by BirA family transcriptional regulator, biotin operon repressor / biotin---[acetyl-CoA-carboxylase] ligase: birA (Smlt0282).
- Biotinyl-5'-AMP <=> Holo-[carboxylase]. Biotinyl-5'-AMP + Apo-[carboxylase] <=> AMP + Holo-[carboxylase] (R05145, EC 6.3.4.15). Catalysed by BirA family transcriptional regulator, biotin operon repressor / biotin---[acetyl-CoA-carboxylase] ligase: birA.
- HCO3- <=> CO2. HCO3- + H+ <=> CO2 + H2O (R10092, EC 4.2.1.1). Catalysed by carbonic anhydrase: Smlt3158.
- Starch <=> Dextrin. Starch <=> Dextrin + Maltose (R02112, EC 3.2.1.1). Catalysed by maltose alpha-D-glucosyltransferase / alpha-amylase: Smlt2637.
- Maltodextrin <=> Maltose. Maltodextrin + H2O <=> Maltose (R11262, EC 3.2.1.1). Catalysed by maltose alpha-D-glucosyltransferase / alpha-amylase: Smlt2637.
- Maltose <=> D-Glucose. Maltose + H2O <=> 2 D-Glucose (R00028, EC 3.2.1.20). Catalysed by alpha-glucosidase: aglA, Smlt1176, Smlt4433.
- Maltose <=> alpha,alpha-Trehalose (R01557, EC 5.4.99.16). Catalysed by maltose alpha-D-glucosyltransferase / alpha-amylase: Smlt2637.
- Maltose <=> D-Glucose. Amylose + n D-Glucose <=> n Maltose (R05196, EC 2.4.1.25). Catalysed by 4-alpha-glucanotransferase: Smlt2758.
- S-Adenosyl-L-homocysteine <=> S-Inosyl-L-homocysteine. S-Adenosyl-L-homocysteine + H2O <=> S-Inosyl-L-homocysteine + Ammonia (R00193, EC 3.5.4.28). Catalysed by 5-methylthioadenosine/S-adenosylhomocysteine deaminase: Smlt3315.
- 7,8-Dihydrobiopterin <=> Biopterin. 7,8-Dihydrobiopterin + NADP+ <=> Biopterin + NADPH + H+ (R12644, EC 1.5.1.33). Catalysed by pteridine reductase: Smlt4030.
- Tetrahydrobiopterin <=> Biopterin. Tetrahydrobiopterin + 2 NADP+ <=> Biopterin + 2 NADPH + 2 H+ (R01812, EC 1.5.1.33). Catalysed by pteridine reductase: Smlt4030.
- Tetrahydrobiopterin <=> 4a-Hydroxytetrahydrobiopterin. L-Phenylalanine + Tetrahydrobiopterin + Oxygen <=> L-Tyrosine + 4a-Hydroxytetrahydrobiopterin (R07211, EC 1.14.16.1). Catalysed by phenylalanine-4-hydroxylase: phhA.
- 4a-Hydroxytetrahydrobiopterin <=> Dihydrobiopterin. 4a-Hydroxytetrahydrobiopterin <=> Dihydrobiopterin + H2O (R04734, EC 4.2.1.96). Catalysed by 4a-hydroxytetrahydrobiopterin dehydratase: moaB3 (Smlt3243).
- Tetrahydrobiopterin <=> 7,8-Dihydrobiopterin. Tetrahydrobiopterin + NADP+ <=> 7,8-Dihydrobiopterin + NADPH + H+ (R11765, EC 1.5.1.3, 1.5.1.33). Catalysed by dihydrofolate reductase: folA; pteridine reductase: Smlt4030.
- Naringenin <=> Naringenin 7-O-beta-D-glucoside. Naringenin 7-O-beta-D-glucoside + H2O <=> Naringenin + beta-D-Glucose (R13081, EC 3.2.1.21). Catalysed by beta-glucosidase: bglX, Smlt2569, cgb.
- (S)-4-Hydroxymandelonitrile <=> Dhurrin. Dhurrin + H2O <=> (S)-4-Hydroxymandelonitrile + beta-D-Glucose (R10035, EC 3.2.1.21). Catalysed by beta-glucosidase: bglX, Smlt2569, cgb.
- Reduced FMN <=> FMN. Reduced FMN + NADP+ <=> FMN + NADPH + H+ (R05706, EC 1.5.1.38). Catalysed by FMN reductase: ssuE, msuE.
- S-(Hydroxymethyl)glutathione <=> S-Formylglutathione. S-(Hydroxymethyl)glutathione + NAD+ <=> S-Formylglutathione + NADH + H+ (R06983, EC 1.1.1.284). Catalysed by S-(hydroxymethyl)glutathione dehydrogenase / alcohol dehydrogenase: adhC.
- S-Formylglutathione <=> Formate. S-Formylglutathione + H2O <=> Formate + Glutathione (R00527, EC 3.1.2.12). Catalysed by S-formylglutathione hydrolase: Smlt3976.
- Molybdoenzyme molybdenum cofactor <=> Guanylyl molybdenum cofactor. Molybdoenzyme molybdenum cofactor + GTP <=> Guanylyl molybdenum cofactor + Diphosphate (R11581, EC 2.7.7.77). Catalysed by molybdenum cofactor guanylyltransferase: mobA (Smlt2777).
- Molybdoenzyme molybdenum cofactor <=> Cytidylyl molybdenum cofactor. Molybdoenzyme molybdenum cofactor + CTP <=> Cytidylyl molybdenum cofactor + Diphosphate (R11582, EC 2.7.7.76). Catalysed by molybdenum cofactor cytidylyltransferase: Smlt2501.
- Propanoate <=> Propanoyl-CoA. ATP + Propanoate + CoA <=> AMP + Diphosphate + Propanoyl-CoA (R00925, EC 6.2.1.1, 6.2.1.17). Catalysed by acetyl-CoA synthetase: acsA; propionyl-CoA synthetase: prpE (Smlt0947).
- D-Galactosamine 6-phosphate <=> D-Tagatose 6-phosphate. D-Galactosamine 6-phosphate + H2O <=> D-Tagatose 6-phosphate + Ammonia (R08365, EC 3.5.99.-). Catalysed by D-galactosamine 6-phosphate deaminase/isomerase: agaS (Smlt4434).
- D-Tagatose 6-phosphate <=> D-Tagatose 1,6-bisphosphate. D-Tagatose 6-phosphate + ATP <=> D-Tagatose 1,6-bisphosphate + ADP (R03236, EC 2.7.1.11). Catalysed by ATP-dependent phosphofructokinase / diphosphate-dependent phosphofructokinase: Smlt3887.
- D-Tagatose 1,6-bisphosphate <=> D-Glyceraldehyde 3-phosphate. D-Tagatose 1,6-bisphosphate <=> Glycerone phosphate + D-Glyceraldehyde 3-phosphate (R01069, EC 4.1.2.40). Catalysed by D-tagatose-1,6-bisphosphate aldolase subunit GatZ/KbaZ: agaZ (Smlt4436).
- myo-Inositol 4-phosphate <=> myo-Inositol. myo-Inositol 4-phosphate + H2O <=> myo-Inositol + Orthophosphate (R01186, EC 3.1.3.25). Catalysed by myo-inositol-1(or 4)-monophosphatase: suhB.
